A KEGG organism pathway
Organism: Streptomyces sp. RPA4-5 (Prokaryotes > Bacteria > Actinomycetota > Streptomyces)
Derived from the reference map by orthology, which does not show that the pathway is active here.
Only part of this genome's gene assignments is listed here.

Genes:
* HEP86_20590: peptidylprolyl isomerase [K03767; EC 5.2.1.8]

The pathway described above: Viral life cycle - HIV-1 - Streptomyces sp. RPA4-5
KEGG pathway srpa03250
Class: Genetic Information Processing > Information processing in viruses
